Path2Models BMID000000142712: Carbon fixation in photosynthetic organisms
Organism: Chlamydia trachomatis A/363
17 reactions and 19 genes.
The model assigns no subsystems; reactions are grouped by the KEGG pathway of their KEGG reaction, so a group may be only a fragment of its pathway. Arrows are two-way because the pipeline did not curate directions.

1. ATP:3-phospho-D-glycerate 1-phosphotransferase (MNXR4189_i), EC 2.7.2.3
   3-phosphonato-D-glyceroyl phosphate(4-) + ADP <=> 3-phospho-D-glycerate + ATP  (intracellular)
   Genes: A363_00746 or MetaCyc_GJU4_733_MONOMER

2. D-glyceraldehyde-3-phosphate:NADP+ oxidoreductase (phosphorylating) (MNXR2550_i), EC 1.2.1.13, 1.2.1.59
   H(+) + 3-phosphonato-D-glyceroyl phosphate(4-) + NADPH <=> NADP(+) + D-glyceraldehyde 3-phosphate + phosphate  (intracellular)
   Genes: A363_00546 or MetaCyc_GJU4_536_MONOMER

3. D-glyceraldehyde-3-phosphate:NAD+ oxidoreductase (phosphorylating) (MNXR2549_i), EC 1.2.1.12, 1.2.1.13, 1.2.1.59
   H(+) + NADH(2-) + 3-phosphonato-D-glyceroyl phosphate(4-) <=> D-glyceraldehyde 3-phosphate + NAD(+) + phosphate  (intracellular)
   Genes: A363_00546

4. D-glyceraldehyde-3-phosphate aldose-ketose-isomerase (MNXR5115_i), EC 5.3.1.1
   glycerone phosphate <=> D-glyceraldehyde 3-phosphate  (intracellular)
   Genes: A363_00349 or MetaCyc_GJU4_346_MONOMER

5. Sedoheptulose-7-phosphate:D-glyceraldehyde-3-phosphate glycolaldehyde transferase (MNXR56324_i), EC 2.2.1.1
   sedoheptulose 7-phosphate(2-) + D-glyceraldehyde 3-phosphate <=> D-xylulose 5-phosphate(2-) + D-ribose 5-phosphate  (intracellular)
   Genes: A363_00811 or MetaCyc_GJU4_798_MONOMER

6. D-ribose-5-phosphate aldose-ketose-isomerase (MNXR55894_i), EC 5.3.1.20, 5.3.1.6
   D-ribulose 5-phosphate(2-) <=> D-ribose 5-phosphate  (intracellular)
   Genes: A363_00228 or MetaCyc_GJU4_224_MONOMER

7. D-Ribulose-5-phosphate 3-epimerase (MNXR4653_i), EC 5.1.3.1
   D-xylulose 5-phosphate(2-) <=> D-ribulose 5-phosphate(2-)  (intracellular)
   Genes: A363_00125 or MetaCyc_GJU4_125_MONOMER

8. D-Fructose 6-phosphate:D-glyceraldehyde-3-phosphate glycolaldehyde transferase (MNXR35646_i), EC 2.2.1.1
   D-xylulose 5-phosphate(2-) + D-erythrose 4-phosphate(2-) <=> D-glyceraldehyde 3-phosphate + beta-D-fructofuranose 6-phosphate(2-)  (intracellular)
   Genes: A363_00811 or MetaCyc_GJU4_798_MONOMER

9. D-fructose-1,6-bisphosphate D-glyceraldehyde-3-phosphate-lyase (glycerone-phosphate-forming) (MNXR2184_i), EC 4.1.2.13
   D-fructofuranose 1,6-bisphosphate(4-) <=> D-glyceraldehyde 3-phosphate + glycerone phosphate  (intracellular)
   Genes: MetaCyc_GJU4_226_MONOMER

10. D-Fructose-1,6-bisphosphate 1-phosphohydrolase (MNXR39683_i), EC 3.1.3.11
   H2O + D-fructofuranose 1,6-bisphosphate(4-) <=> beta-D-fructofuranose 6-phosphate(2-) + phosphate  (intracellular)
   Genes: A363_00218

11. (S)-malate:NAD+ oxidoreductase (MNXR3464_i), EC 1.1.1.299, 1.1.1.37, 1.1.1.38
   H(+) + NADH(2-) + oxaloacetate <=> NAD(+) + (S)-malate  (intracellular)
   Genes: A363_00403

12. (S)-malate:NADP+ oxidoreductase (MNXR3468_i), EC 1.1.1.299, 1.1.1.82
   H(+) + oxaloacetate + NADPH <=> NADP(+) + (S)-malate  (intracellular)
   Genes: A363_00403 or MetaCyc_GJU4_397_MONOMER

13. (S)-malate:NAD+ oxidoreductase (decarboxylating) (MNXR3470_i), EC 1.1.1.38, 1.1.1.39, 1.1.1.40, 4.1.1.3
   NAD(+) + (S)-malate <=> NADH(2-) + CO(2) + pyruvate  (intracellular)
   Genes: MetaCyc_GJU4_397_MONOMER

14. ATP:oxaloacetate carboxy-lyase (transphosphorylating;phosphoenolpyruvate-forming) (MNXR4383_i), EC 4.1.1.49
   CO(2) + ADP + phosphoenolpyruvate <=> ATP + oxaloacetate  (intracellular)
   Genes: A363_00764 or MetaCyc_GJU4_751_MONOMER

15. phosphate:oxaloacetate carboxy-lyase (adding phosphate;phosphoenolpyruvate-forming) (MNXR4381_i), EC 4.1.1.31
   H(+) + oxaloacetate + phosphate <=> CO(2) + H2O + phosphoenolpyruvate  (intracellular)
   Genes: A363_00764

16. (S)-Malate:NADP+ oxidoreductase(oxaloacetate-decarboxylating) (MNXR3471_i), EC 1.1.1.38, 1.1.1.39, 1.1.1.40, 4.1.1.3
   CO(2) + pyruvate + NADPH <=> NADP(+) + (S)-malate  (intracellular)
   Genes: MetaCyc_GJU4_397_MONOMER

17. L-Aspartate:2-oxoglutarate aminotransferase (MNXR32641_i), EC 2.6.1.1
   oxaloacetate + L-glutamate <=> 2-oxoglutarate + L-aspartate(1-)  (intracellular)
   Genes: MetaCyc_GJU4_672_MONOMER

Genes: A363_00546, A363_00349, MetaCyc_GJU4_346_MONOMER, A363_00746, MetaCyc_GJU4_733_MONOMER, A363_00403, A363_00811, MetaCyc_GJU4_798_MONOMER, A363_00228, MetaCyc_GJU4_224_MONOMER, A363_00125, MetaCyc_GJU4_125_MONOMER, MetaCyc_GJU4_536_MONOMER, A363_00764, MetaCyc_GJU4_751_MONOMER, A363_00218, MetaCyc_GJU4_397_MONOMER, MetaCyc_GJU4_226_MONOMER, MetaCyc_GJU4_672_MONOMER